Organism: Rattus norvegicus
Category: Metabolic
Propagated by homology from PW022351

Reactions among these elements
1. Dihydroxyacetone phosphate + NADH => Glycerol 3-phosphate + NAD; catalyst: Glycerol-3-phosphate dehydrogenase [NAD(+)], cytoplasmic
2. Palmitoleyl-CoA + Glycerol 3-phosphate => Coenzyme A + LysoPA(16:1(9Z)/0:0); catalyst: Glycerol-3-phosphate acyltransferase (Gpat2), glycerol-3-phosphate acyltransferase
3. LysoPA(16:1(9Z)/0:0) + Arachidonyl-CoA => Coenzyme A + PA(16:1(9Z)/20:4(5Z,8Z,11Z,14Z)); catalyst: 1-Acyl-sn-glycerol-3-phosphate acyltransferase
4. PA(16:1(9Z)/20:4(5Z,8Z,11Z,14Z)) + Water => DG(16:1(9Z)/20:4(5Z,8Z,11Z,14Z)/0:0) + Phosphate; catalyst: Phosphatidate phosphatase
5. DG(16:1(9Z)/20:4(5Z,8Z,11Z,14Z)/0:0) + Palmitoleyl-CoA => TG(16:1(9Z)/20:4(5Z,8Z,11Z,14Z)/16:1(9Z)) + Coenzyme A; catalyst: Diacylglycerol O-acyltransferase

Proteins
Glycerol-3-phosphate dehydrogenase [NAD(+)], cytoplasmic (Gpd1, Q5I0F4)

Metabolites
Arachidonyl-CoA; Coenzyme A; DG(16:1(9Z)/20:4(5Z,8Z,11Z,14Z)/0:0); Dihydroxyacetone phosphate; Glycerol 3-phosphate; Hydrogen Ion; LysoPA(16:1(9Z)/0:0); NAD; NADH; PA(16:1(9Z)/20:4(5Z,8Z,11Z,14Z)); Palmitoleyl-CoA; Phosphate; TG(16:1(9Z)/20:4(5Z,8Z,11Z,14Z)/16:1(9Z)); Water

Summary
A triglyceride (TG, triacylglycerol, TAG, or triacylglyceride) is an ester derived from glycerol and three fatty acids. Triglycerides are the main constituents of body fat in humans and other animals, as well as vegetable fat. They are also present in the blood to enable the bidirectional transference of adipose fat and blood glucose from the liver, and are a major component of human skin oils. (Wikipedia) De novo biosynthesis of triglycerides is also known as the phosphatidic acid pathway, and it is mainly associated with the liver and adipose tissue. All membrane-localized enzymes are coloured dark green in the image. First, dihydroxyacetone phosphate (or glycerone phosphate) from glycolysis is used by the cytosolic enzyme glycerol-3-phosphate dehydrogenase [NAD(+)] to synthesize sn-glycerol 3-phosphate. Second, the mitochondrial outer membrane enzyme glycerol-3-phosphate acyltransferase esterifies an acyl-group to the sn-1 position of sn-glycerol 3-phosphate to form 1-acyl-sn-glycerol 3-phosphate (lysophosphatidic acid or LPA). The next three steps are localized to the endoplasmic reticulum membrane. The enzyme 1-acyl-sn-glycerol-3-phosphate acyltransferase converts LPA into phosphatidic acid (1,2-diacyl-sn-glycerol 3-phosphate) by esterifying an acyl-group to the sn-2 position of the glycerol backbone. Next, magnesium-dependent phosphatidate phosphatase catalyzes the conversion of phosphatidic acid into diacylglycerol. Last, the enzyme diacylglycerol O-acyltransferase synthesizes triacylglycerol from diacylglycerol and a fatty acyl-CoA.

Pathway: De Novo Triacylglycerol Biosynthesis TG(16:1(9Z)/20:4(5Z,8Z,11Z,14Z)/16:1(9Z)) (PW172542)